Cholinephosphotransferase 1 (gene CHPT1, UniProt Q8WUD6, HMDBP02855, locus 12q); also called AAPT1-like protein, Diacylglycerol cholinephosphotransferase 1, hCPT1 (part 10 of 12)

Organism: Homo sapiens

Associated metabolites
PC(22:6(4Z,7Z,10Z,13Z,16Z,19Z)/20:4(6Z,8E,10E,14Z)-2OH(5S,12R)); PC(22:6(4Z,7Z,10Z,13Z,16Z,19Z)/20:4(7E,9E,11Z,13E)-3OH(5S,6R,15S)); PC(22:6(4Z,7Z,10Z,13Z,16Z,19Z)/20:4(8Z,11Z,14Z,17Z)-2OH(5S,6R)); PC(22:6(4Z,7Z,10Z,13Z,16Z,19Z)/20:5(5Z,8Z,10E,14Z,17Z)-OH(12)); PC(22:6(4Z,7Z,10Z,13Z,16Z,19Z)/20:5(5Z,8Z,11Z,14Z,16E)-OH(18)); PC(22:6(4Z,7Z,10Z,13Z,16Z,19Z)/20:5(5Z,8Z,11Z,14Z,16E)-OH(18R)); PC(22:6(4Z,7Z,10Z,13Z,16Z,19Z)/20:5(6E,8Z,11Z,14Z,17Z)-OH(5)); PC(22:6(4Z,7Z,10Z,13Z,16Z,19Z)/20:5(7Z,9Z,11E,13E,17Z)-3OH(5,6,15)); PC(22:6(4Z,7Z,10Z,13Z,16Z,19Z)/22:5(4Z,7Z,10Z,13Z,19Z)-O(16,17)); PC(22:6(4Z,7Z,10Z,13Z,16Z,19Z)/22:6(4Z,7Z,10Z,12E,16Z,19Z)-OH(14)); PC(22:6(4Z,7Z,10Z,13Z,16Z,19Z)/22:6(4Z,7Z,10Z,13E,15E,19Z)-OH(17)); PC(22:6(4Z,7Z,10Z,13Z,16Z,19Z)/22:6(4Z,7Z,11E,13Z,15E,19Z)-2OH(10S,17)); PC(22:6(4Z,7Z,10Z,13Z,16Z,19Z)/22:6(4Z,8Z,10Z,13Z,16Z,19Z)-OH(7)); PC(22:6(4Z,7Z,10Z,13Z,16Z,19Z)/22:6(5Z,7Z,10Z,13Z,16Z,19Z)-OH(4)); PC(22:6(4Z,7Z,10Z,13Z,16Z,19Z)/22:6(5Z,8E,10Z,13Z,15E,19Z)-2OH(7S, 17S)); PC(22:6(4Z,7Z,10Z,13Z,16Z,19Z)/5-iso PGF2VI); PC(22:6(4Z,7Z,10Z,13Z,16Z,19Z)/6 keto-PGF1alpha); PC(22:6(4Z,7Z,10Z,13Z,16Z,19Z)/LTE4); PC(22:6(4Z,7Z,10Z,13Z,16Z,19Z)/PGD1); PC(22:6(4Z,7Z,10Z,13Z,16Z,19Z)/PGD2); PC(22:6(4Z,7Z,10Z,13Z,16Z,19Z)/PGE1); PC(22:6(4Z,7Z,10Z,13Z,16Z,19Z)/PGE2); PC(22:6(4Z,7Z,10Z,13Z,16Z,19Z)/PGF1alpha); PC(22:6(4Z,7Z,10Z,13Z,16Z,19Z)/PGF2alpha); PC(22:6(4Z,7Z,10Z,13Z,16Z,19Z)/PGJ2); PC(22:6(4Z,7Z,10Z,13Z,16Z,19Z)/TXB2); PC(22:6(4Z,7Z,11E,13Z,15E,19Z)-2OH(10S,17)/14:0); PC(22:6(4Z,7Z,11E,13Z,15E,19Z)-2OH(10S,17)/14:1(9Z)); PC(22:6(4Z,7Z,11E,13Z,15E,19Z)-2OH(10S,17)/15:0); PC(22:6(4Z,7Z,11E,13Z,15E,19Z)-2OH(10S,17)/16:0); PC(22:6(4Z,7Z,11E,13Z,15E,19Z)-2OH(10S,17)/16:1(9Z)); PC(22:6(4Z,7Z,11E,13Z,15E,19Z)-2OH(10S,17)/17:0); PC(22:6(4Z,7Z,11E,13Z,15E,19Z)-2OH(10S,17)/18:0); PC(22:6(4Z,7Z,11E,13Z,15E,19Z)-2OH(10S,17)/18:1(11Z)); PC(22:6(4Z,7Z,11E,13Z,15E,19Z)-2OH(10S,17)/18:1(9Z)); PC(22:6(4Z,7Z,11E,13Z,15E,19Z)-2OH(10S,17)/18:2(9Z,12Z)); PC(22:6(4Z,7Z,11E,13Z,15E,19Z)-2OH(10S,17)/18:3(6Z,9Z,12Z)); PC(22:6(4Z,7Z,11E,13Z,15E,19Z)-2OH(10S,17)/18:3(9Z,12Z,15Z)); PC(22:6(4Z,7Z,11E,13Z,15E,19Z)-2OH(10S,17)/18:4(6Z,9Z,12Z,15Z)); PC(22:6(4Z,7Z,11E,13Z,15E,19Z)-2OH(10S,17)/20:0); PC(22:6(4Z,7Z,11E,13Z,15E,19Z)-2OH(10S,17)/20:1(11Z)); PC(22:6(4Z,7Z,11E,13Z,15E,19Z)-2OH(10S,17)/20:2(11Z,14Z)); PC(22:6(4Z,7Z,11E,13Z,15E,19Z)-2OH(10S,17)/20:3(5Z,8Z,11Z)); PC(22:6(4Z,7Z,11E,13Z,15E,19Z)-2OH(10S,17)/20:3(8Z,11Z,14Z)); PC(22:6(4Z,7Z,11E,13Z,15E,19Z)-2OH(10S,17)/20:4(5Z,8Z,11Z,14Z)); PC(22:6(4Z,7Z,11E,13Z,15E,19Z)-2OH(10S,17)/20:4(8Z,11Z,14Z,17Z)); PC(22:6(4Z,7Z,11E,13Z,15E,19Z)-2OH(10S,17)/20:5(5Z,8Z,11Z,14Z,17Z)); PC(22:6(4Z,7Z,11E,13Z,15E,19Z)-2OH(10S,17)/22:0); PC(22:6(4Z,7Z,11E,13Z,15E,19Z)-2OH(10S,17)/22:1(13Z)); PC(22:6(4Z,7Z,11E,13Z,15E,19Z)-2OH(10S,17)/22:2(13Z,16Z)); PC(22:6(4Z,7Z,11E,13Z,15E,19Z)-2OH(10S,17)/22:3(10Z,13Z,16Z)); PC(22:6(4Z,7Z,11E,13Z,15E,19Z)-2OH(10S,17)/22:4(7Z,10Z,13Z,16Z)); PC(22:6(4Z,7Z,11E,13Z,15E,19Z)-2OH(10S,17)/22:5(4Z,7Z,10Z,13Z,16Z)); PC(22:6(4Z,7Z,11E,13Z,15E,19Z)-2OH(10S,17)/22:5(7Z,10Z,13Z,16Z,19Z)); PC(22:6(4Z,7Z,11E,13Z,15E,19Z)-2OH(10S,17)/22:6(4Z,7Z,10Z,13Z,16Z,19Z)); PC(22:6(4Z,7Z,11E,13Z,15E,19Z)-2OH(10S,17)/24:0); PC(22:6(4Z,7Z,11E,13Z,15E,19Z)-2OH(10S,17)/24:1(15Z)); PC(22:6(4Z,7Z,11E,13Z,15E,19Z)-2OH(10S,17)/2:0); PC(22:6(4Z,7Z,11E,13Z,15E,19Z)-2OH(10S,17)/DiMe(11,3)); PC(22:6(4Z,7Z,11E,13Z,15E,19Z)-2OH(10S,17)/DiMe(11,5)); PC(22:6(4Z,7Z,11E,13Z,15E,19Z)-2OH(10S,17)/DiMe(13,5)); PC(22:6(4Z,7Z,11E,13Z,15E,19Z)-2OH(10S,17)/DiMe(9,3)); PC(22:6(4Z,7Z,11E,13Z,15E,19Z)-2OH(10S,17)/DiMe(9,5)); PC(22:6(4Z,7Z,11E,13Z,15E,19Z)-2OH(10S,17)/P-16:0); PC(22:6(4Z,7Z,11E,13Z,15E,19Z)-2OH(10S,17)/P-18:0); PC(22:6(4Z,7Z,11E,13Z,15E,19Z)-2OH(10S,17)/P-18:1(11Z)); PC(22:6(4Z,7Z,11E,13Z,15E,19Z)-2OH(10S,17)/P-18:1(9Z)); PC(22:6(4Z,8Z,10Z,13Z,16Z,19Z)-OH(7)/14:0); PC(22:6(4Z,8Z,10Z,13Z,16Z,19Z)-OH(7)/14:1(9Z)); PC(22:6(4Z,8Z,10Z,13Z,16Z,19Z)-OH(7)/15:0); PC(22:6(4Z,8Z,10Z,13Z,16Z,19Z)-OH(7)/16:0); PC(22:6(4Z,8Z,10Z,13Z,16Z,19Z)-OH(7)/16:1(9Z)); PC(22:6(4Z,8Z,10Z,13Z,16Z,19Z)-OH(7)/17:0); PC(22:6(4Z,8Z,10Z,13Z,16Z,19Z)-OH(7)/18:0); PC(22:6(4Z,8Z,10Z,13Z,16Z,19Z)-OH(7)/18:1(11Z)); PC(22:6(4Z,8Z,10Z,13Z,16Z,19Z)-OH(7)/18:1(9Z)); PC(22:6(4Z,8Z,10Z,13Z,16Z,19Z)-OH(7)/18:2(9Z,12Z)); PC(22:6(4Z,8Z,10Z,13Z,16Z,19Z)-OH(7)/18:3(6Z,9Z,12Z)); PC(22:6(4Z,8Z,10Z,13Z,16Z,19Z)-OH(7)/18:3(9Z,12Z,15Z)); PC(22:6(4Z,8Z,10Z,13Z,16Z,19Z)-OH(7)/18:4(6Z,9Z,12Z,15Z)); PC(22:6(4Z,8Z,10Z,13Z,16Z,19Z)-OH(7)/20:0); PC(22:6(4Z,8Z,10Z,13Z,16Z,19Z)-OH(7)/20:1(11Z)); PC(22:6(4Z,8Z,10Z,13Z,16Z,19Z)-OH(7)/20:2(11Z,14Z)); PC(22:6(4Z,8Z,10Z,13Z,16Z,19Z)-OH(7)/20:3(5Z,8Z,11Z)); PC(22:6(4Z,8Z,10Z,13Z,16Z,19Z)-OH(7)/20:3(8Z,11Z,14Z)); PC(22:6(4Z,8Z,10Z,13Z,16Z,19Z)-OH(7)/20:4(5Z,8Z,11Z,14Z)); PC(22:6(4Z,8Z,10Z,13Z,16Z,19Z)-OH(7)/20:4(8Z,11Z,14Z,17Z)); PC(22:6(4Z,8Z,10Z,13Z,16Z,19Z)-OH(7)/20:5(5Z,8Z,11Z,14Z,17Z)); PC(22:6(4Z,8Z,10Z,13Z,16Z,19Z)-OH(7)/22:0); PC(22:6(4Z,8Z,10Z,13Z,16Z,19Z)-OH(7)/22:1(13Z)); PC(22:6(4Z,8Z,10Z,13Z,16Z,19Z)-OH(7)/22:2(13Z,16Z)); PC(22:6(4Z,8Z,10Z,13Z,16Z,19Z)-OH(7)/22:3(10Z,13Z,16Z)); PC(22:6(4Z,8Z,10Z,13Z,16Z,19Z)-OH(7)/22:4(7Z,10Z,13Z,16Z)); PC(22:6(4Z,8Z,10Z,13Z,16Z,19Z)-OH(7)/22:5(4Z,7Z,10Z,13Z,16Z)); PC(22:6(4Z,8Z,10Z,13Z,16Z,19Z)-OH(7)/22:5(7Z,10Z,13Z,16Z,19Z)); PC(22:6(4Z,8Z,10Z,13Z,16Z,19Z)-OH(7)/22:6(4Z,7Z,10Z,13Z,16Z,19Z)); PC(22:6(4Z,8Z,10Z,13Z,16Z,19Z)-OH(7)/24:0); PC(22:6(4Z,8Z,10Z,13Z,16Z,19Z)-OH(7)/24:1(15Z)); PC(22:6(4Z,8Z,10Z,13Z,16Z,19Z)-OH(7)/2:0); PC(22:6(4Z,8Z,10Z,13Z,16Z,19Z)-OH(7)/DiMe(11,3)); PC(22:6(4Z,8Z,10Z,13Z,16Z,19Z)-OH(7)/DiMe(11,5)); PC(22:6(4Z,8Z,10Z,13Z,16Z,19Z)-OH(7)/DiMe(13,5)); PC(22:6(4Z,8Z,10Z,13Z,16Z,19Z)-OH(7)/DiMe(9,3)); PC(22:6(4Z,8Z,10Z,13Z,16Z,19Z)-OH(7)/DiMe(9,5)); PC(22:6(4Z,8Z,10Z,13Z,16Z,19Z)-OH(7)/P-16:0); PC(22:6(4Z,8Z,10Z,13Z,16Z,19Z)-OH(7)/P-18:0); PC(22:6(4Z,8Z,10Z,13Z,16Z,19Z)-OH(7)/P-18:1(11Z)); PC(22:6(4Z,8Z,10Z,13Z,16Z,19Z)-OH(7)/P-18:1(9Z)); PC(22:6(5Z,7Z,10Z,13Z,16Z,19Z)-OH(4)/14:0); PC(22:6(5Z,7Z,10Z,13Z,16Z,19Z)-OH(4)/14:1(9Z)); PC(22:6(5Z,7Z,10Z,13Z,16Z,19Z)-OH(4)/15:0); PC(22:6(5Z,7Z,10Z,13Z,16Z,19Z)-OH(4)/16:0); PC(22:6(5Z,7Z,10Z,13Z,16Z,19Z)-OH(4)/16:1(9Z)); PC(22:6(5Z,7Z,10Z,13Z,16Z,19Z)-OH(4)/17:0); PC(22:6(5Z,7Z,10Z,13Z,16Z,19Z)-OH(4)/18:0); PC(22:6(5Z,7Z,10Z,13Z,16Z,19Z)-OH(4)/18:1(11Z)); PC(22:6(5Z,7Z,10Z,13Z,16Z,19Z)-OH(4)/18:1(9Z)); PC(22:6(5Z,7Z,10Z,13Z,16Z,19Z)-OH(4)/18:2(9Z,12Z)); PC(22:6(5Z,7Z,10Z,13Z,16Z,19Z)-OH(4)/18:3(6Z,9Z,12Z)); PC(22:6(5Z,7Z,10Z,13Z,16Z,19Z)-OH(4)/18:3(9Z,12Z,15Z)); PC(22:6(5Z,7Z,10Z,13Z,16Z,19Z)-OH(4)/18:4(6Z,9Z,12Z,15Z)); PC(22:6(5Z,7Z,10Z,13Z,16Z,19Z)-OH(4)/20:0); PC(22:6(5Z,7Z,10Z,13Z,16Z,19Z)-OH(4)/20:1(11Z)); PC(22:6(5Z,7Z,10Z,13Z,16Z,19Z)-OH(4)/20:2(11Z,14Z)); PC(22:6(5Z,7Z,10Z,13Z,16Z,19Z)-OH(4)/20:3(5Z,8Z,11Z)); PC(22:6(5Z,7Z,10Z,13Z,16Z,19Z)-OH(4)/20:3(8Z,11Z,14Z)); PC(22:6(5Z,7Z,10Z,13Z,16Z,19Z)-OH(4)/20:4(5Z,8Z,11Z,14Z)); PC(22:6(5Z,7Z,10Z,13Z,16Z,19Z)-OH(4)/20:4(8Z,11Z,14Z,17Z)); PC(22:6(5Z,7Z,10Z,13Z,16Z,19Z)-OH(4)/20:5(5Z,8Z,11Z,14Z,17Z)); PC(22:6(5Z,7Z,10Z,13Z,16Z,19Z)-OH(4)/22:0); PC(22:6(5Z,7Z,10Z,13Z,16Z,19Z)-OH(4)/22:1(13Z)); PC(22:6(5Z,7Z,10Z,13Z,16Z,19Z)-OH(4)/22:2(13Z,16Z)); PC(22:6(5Z,7Z,10Z,13Z,16Z,19Z)-OH(4)/22:3(10Z,13Z,16Z)); PC(22:6(5Z,7Z,10Z,13Z,16Z,19Z)-OH(4)/22:4(7Z,10Z,13Z,16Z)); PC(22:6(5Z,7Z,10Z,13Z,16Z,19Z)-OH(4)/22:5(4Z,7Z,10Z,13Z,16Z)); PC(22:6(5Z,7Z,10Z,13Z,16Z,19Z)-OH(4)/22:5(7Z,10Z,13Z,16Z,19Z)); PC(22:6(5Z,7Z,10Z,13Z,16Z,19Z)-OH(4)/22:6(4Z,7Z,10Z,13Z,16Z,19Z)); PC(22:6(5Z,7Z,10Z,13Z,16Z,19Z)-OH(4)/24:0); PC(22:6(5Z,7Z,10Z,13Z,16Z,19Z)-OH(4)/24:1(15Z)); PC(22:6(5Z,7Z,10Z,13Z,16Z,19Z)-OH(4)/2:0); PC(22:6(5Z,7Z,10Z,13Z,16Z,19Z)-OH(4)/DiMe(11,3)); PC(22:6(5Z,7Z,10Z,13Z,16Z,19Z)-OH(4)/DiMe(11,5)); PC(22:6(5Z,7Z,10Z,13Z,16Z,19Z)-OH(4)/DiMe(13,5)); PC(22:6(5Z,7Z,10Z,13Z,16Z,19Z)-OH(4)/DiMe(9,3)); PC(22:6(5Z,7Z,10Z,13Z,16Z,19Z)-OH(4)/DiMe(9,5)); PC(22:6(5Z,7Z,10Z,13Z,16Z,19Z)-OH(4)/P-16:0); PC(22:6(5Z,7Z,10Z,13Z,16Z,19Z)-OH(4)/P-18:0); PC(22:6(5Z,7Z,10Z,13Z,16Z,19Z)-OH(4)/P-18:1(11Z)); PC(22:6(5Z,7Z,10Z,13Z,16Z,19Z)-OH(4)/P-18:1(9Z)); PC(22:6(5Z,8E,10Z,13Z,15E,19Z)-2OH(7S, 17S)/14:0); PC(22:6(5Z,8E,10Z,13Z,15E,19Z)-2OH(7S, 17S)/14:1(9Z)); PC(22:6(5Z,8E,10Z,13Z,15E,19Z)-2OH(7S, 17S)/15:0); PC(22:6(5Z,8E,10Z,13Z,15E,19Z)-2OH(7S, 17S)/16:0); PC(22:6(5Z,8E,10Z,13Z,15E,19Z)-2OH(7S, 17S)/16:1(9Z)); PC(22:6(5Z,8E,10Z,13Z,15E,19Z)-2OH(7S, 17S)/17:0); PC(22:6(5Z,8E,10Z,13Z,15E,19Z)-2OH(7S, 17S)/18:0); PC(22:6(5Z,8E,10Z,13Z,15E,19Z)-2OH(7S, 17S)/18:1(11Z)); PC(22:6(5Z,8E,10Z,13Z,15E,19Z)-2OH(7S, 17S)/18:1(9Z)); PC(22:6(5Z,8E,10Z,13Z,15E,19Z)-2OH(7S, 17S)/18:2(9Z,12Z)); PC(22:6(5Z,8E,10Z,13Z,15E,19Z)-2OH(7S, 17S)/18:3(6Z,9Z,12Z)); PC(22:6(5Z,8E,10Z,13Z,15E,19Z)-2OH(7S, 17S)/18:3(9Z,12Z,15Z)); PC(22:6(5Z,8E,10Z,13Z,15E,19Z)-2OH(7S, 17S)/18:4(6Z,9Z,12Z,15Z)); PC(22:6(5Z,8E,10Z,13Z,15E,19Z)-2OH(7S, 17S)/20:0); PC(22:6(5Z,8E,10Z,13Z,15E,19Z)-2OH(7S, 17S)/20:1(11Z)); PC(22:6(5Z,8E,10Z,13Z,15E,19Z)-2OH(7S, 17S)/20:2(11Z,14Z)); PC(22:6(5Z,8E,10Z,13Z,15E,19Z)-2OH(7S, 17S)/20:3(5Z,8Z,11Z)); PC(22:6(5Z,8E,10Z,13Z,15E,19Z)-2OH(7S, 17S)/20:3(8Z,11Z,14Z)); PC(22:6(5Z,8E,10Z,13Z,15E,19Z)-2OH(7S, 17S)/20:4(5Z,8Z,11Z,14Z)); PC(22:6(5Z,8E,10Z,13Z,15E,19Z)-2OH(7S, 17S)/20:4(8Z,11Z,14Z,17Z)); PC(22:6(5Z,8E,10Z,13Z,15E,19Z)-2OH(7S, 17S)/20:5(5Z,8Z,11Z,14Z,17Z)); PC(22:6(5Z,8E,10Z,13Z,15E,19Z)-2OH(7S, 17S)/22:0); PC(22:6(5Z,8E,10Z,13Z,15E,19Z)-2OH(7S, 17S)/22:1(13Z)); PC(22:6(5Z,8E,10Z,13Z,15E,19Z)-2OH(7S, 17S)/22:2(13Z,16Z)); PC(22:6(5Z,8E,10Z,13Z,15E,19Z)-2OH(7S, 17S)/22:3(10Z,13Z,16Z)); PC(22:6(5Z,8E,10Z,13Z,15E,19Z)-2OH(7S, 17S)/22:4(7Z,10Z,13Z,16Z)); PC(22:6(5Z,8E,10Z,13Z,15E,19Z)-2OH(7S, 17S)/22:5(4Z,7Z,10Z,13Z,16Z)); PC(22:6(5Z,8E,10Z,13Z,15E,19Z)-2OH(7S, 17S)/22:5(7Z,10Z,13Z,16Z,19Z)); PC(22:6(5Z,8E,10Z,13Z,15E,19Z)-2OH(7S, 17S)/22:6(4Z,7Z,10Z,13Z,16Z,19Z)); PC(22:6(5Z,8E,10Z,13Z,15E,19Z)-2OH(7S, 17S)/24:0); PC(22:6(5Z,8E,10Z,13Z,15E,19Z)-2OH(7S, 17S)/24:1(15Z)); PC(22:6(5Z,8E,10Z,13Z,15E,19Z)-2OH(7S, 17S)/2:0); PC(22:6(5Z,8E,10Z,13Z,15E,19Z)-2OH(7S, 17S)/DiMe(11,3)); PC(22:6(5Z,8E,10Z,13Z,15E,19Z)-2OH(7S, 17S)/DiMe(11,5)); PC(22:6(5Z,8E,10Z,13Z,15E,19Z)-2OH(7S, 17S)/DiMe(13,5)); PC(22:6(5Z,8E,10Z,13Z,15E,19Z)-2OH(7S, 17S)/DiMe(9,3)); PC(22:6(5Z,8E,10Z,13Z,15E,19Z)-2OH(7S, 17S)/DiMe(9,5)); PC(22:6(5Z,8E,10Z,13Z,15E,19Z)-2OH(7S, 17S)/P-16:0); PC(22:6(5Z,8E,10Z,13Z,15E,19Z)-2OH(7S, 17S)/P-18:0); PC(22:6(5Z,8E,10Z,13Z,15E,19Z)-2OH(7S, 17S)/P-18:1(11Z)); PC(22:6(5Z,8E,10Z,13Z,15E,19Z)-2OH(7S, 17S)/P-18:1(9Z)); PC(24:0/18:1(12Z)-2OH(9,10)); PC(24:0/18:1(12Z)-O(9S,10R)); PC(24:0/18:1(9Z)-O(12,13)); PC(24:0/18:2(10E,12Z)+=O(9)); PC(24:0/18:2(9Z,11E)+=O(13)); PC(24:0/18:3(10,12,15)-OH(9)); PC(24:0/18:3(9,11,15)-OH(13)); PC(24:0/20:3(5Z,11Z,14Z)-O(8,9)); PC(24:0/20:3(5Z,8Z,11Z)-O(14R,15S)); PC(24:0/20:3(5Z,8Z,14Z)-O(11S,12R)); PC(24:0/20:3(6,8,11)-OH(5)); PC(24:0/20:3(8Z,11Z,14Z)-2OH(5,6)); PC(24:0/20:3(8Z,11Z,14Z)-O(5,6)); PC(24:0/20:4(5E,8Z,12Z,14Z)-OH(11R)); PC(24:0/20:4(5Z,7E,11Z,14Z)-OH(9)); PC(24:0/20:4(5Z,8Z,10E,14Z)-OH(12S)); PC(24:0/20:4(5Z,8Z,11Z,13E)+=O(15)); PC(24:0/20:4(5Z,8Z,11Z,13E)-OH(15S)); PC(24:0/20:4(5Z,8Z,11Z,14Z)-OH(16R)); PC(24:0/20:4(5Z,8Z,11Z,14Z)-OH(17)); PC(24:0/20:4(5Z,8Z,11Z,14Z)-OH(18R)); PC(24:0/20:4(5Z,8Z,11Z,14Z)-OH(19S)); PC(24:0/20:4(5Z,8Z,11Z,14Z)-OH(20)); PC(24:0/20:4(6E,8Z,11Z,13E)-2OH(5S,15S)); PC(24:0/20:4(6E,8Z,11Z,14Z)+=O(5)); PC(24:0/20:4(6E,8Z,11Z,14Z)-OH(5S)); PC(24:0/20:4(6Z,8E,10E,14Z)-2OH(5S,12R)); PC(24:0/20:4(7E,9E,11Z,13E)-3OH(5S,6R,15S)); PC(24:0/20:4(8Z,11Z,14Z,17Z)-2OH(5S,6R)); PC(24:0/20:5(5Z,8Z,10E,14Z,17Z)-OH(12)); PC(24:0/20:5(5Z,8Z,11Z,14Z,16E)-OH(18)); PC(24:0/20:5(5Z,8Z,11Z,14Z,16E)-OH(18R)); PC(24:0/20:5(6E,8Z,11Z,14Z,17Z)-OH(5)); PC(24:0/20:5(7Z,9Z,11E,13E,17Z)-3OH(5,6,15)); PC(24:0/22:5(4Z,7Z,10Z,13Z,19Z)-O(16,17)); PC(24:0/22:6(4Z,7Z,10Z,12E,16Z,19Z)-OH(14)); PC(24:0/22:6(4Z,7Z,10Z,13E,15E,19Z)-OH(17)); PC(24:0/22:6(4Z,7Z,11E,13Z,15E,19Z)-2OH(10S,17)); PC(24:0/22:6(4Z,8Z,10Z,13Z,16Z,19Z)-OH(7)); PC(24:0/22:6(5Z,7Z,10Z,13Z,16Z,19Z)-OH(4)); PC(24:0/22:6(5Z,8E,10Z,13Z,15E,19Z)-2OH(7S, 17S)); PC(24:0/5-iso PGF2VI); PC(24:0/6 keto-PGF1alpha); PC(24:0/LTE4); PC(24:0/PGD1); PC(24:0/PGD2); PC(24:0/PGE1); PC(24:0/PGE2); PC(24:0/PGF1alpha); PC(24:0/PGF2alpha); PC(24:0/PGJ2); PC(24:0/TXB2); PC(24:1(15Z)/18:1(12Z)-2OH(9,10)); PC(24:1(15Z)/18:1(12Z)-O(9S,10R)); PC(24:1(15Z)/18:1(9Z)-O(12,13)); PC(24:1(15Z)/18:2(10E,12Z)+=O(9)); PC(24:1(15Z)/18:2(9Z,11E)+=O(13)); PC(24:1(15Z)/18:3(10,12,15)-OH(9)); PC(24:1(15Z)/18:3(9,11,15)-OH(13)); PC(24:1(15Z)/20:3(5Z,11Z,14Z)-O(8,9)); PC(24:1(15Z)/20:3(5Z,8Z,11Z)-O(14R,15S)); PC(24:1(15Z)/20:3(5Z,8Z,14Z)-O(11S,12R)); PC(24:1(15Z)/20:3(6,8,11)-OH(5)); PC(24:1(15Z)/20:3(8Z,11Z,14Z)-2OH(5,6)); PC(24:1(15Z)/20:3(8Z,11Z,14Z)-O(5,6)); PC(24:1(15Z)/20:4(5E,8Z,12Z,14Z)-OH(11R)); PC(24:1(15Z)/20:4(5Z,7E,11Z,14Z)-OH(9)); PC(24:1(15Z)/20:4(5Z,8Z,10E,14Z)-OH(12S)); PC(24:1(15Z)/20:4(5Z,8Z,11Z,13E)+=O(15)); PC(24:1(15Z)/20:4(5Z,8Z,11Z,13E)-OH(15S)); PC(24:1(15Z)/20:4(5Z,8Z,11Z,14Z)-OH(16R)); PC(24:1(15Z)/20:4(5Z,8Z,11Z,14Z)-OH(17)); PC(24:1(15Z)/20:4(5Z,8Z,11Z,14Z)-OH(18R)); PC(24:1(15Z)/20:4(5Z,8Z,11Z,14Z)-OH(19S)); PC(24:1(15Z)/20:4(5Z,8Z,11Z,14Z)-OH(20)); PC(24:1(15Z)/20:4(6E,8Z,11Z,13E)-2OH(5S,15S)); PC(24:1(15Z)/20:4(6E,8Z,11Z,14Z)+=O(5)); PC(24:1(15Z)/20:4(6E,8Z,11Z,14Z)-OH(5S)); PC(24:1(15Z)/20:4(6Z,8E,10E,14Z)-2OH(5S,12R)); PC(24:1(15Z)/20:4(7E,9E,11Z,13E)-3OH(5S,6R,15S)); PC(24:1(15Z)/20:4(8Z,11Z,14Z,17Z)-2OH(5S,6R)); PC(24:1(15Z)/20:5(5Z,8Z,10E,14Z,17Z)-OH(12)); PC(24:1(15Z)/20:5(5Z,8Z,11Z,14Z,16E)-OH(18)); PC(24:1(15Z)/20:5(5Z,8Z,11Z,14Z,16E)-OH(18R)); PC(24:1(15Z)/20:5(6E,8Z,11Z,14Z,17Z)-OH(5)); PC(24:1(15Z)/20:5(7Z,9Z,11E,13E,17Z)-3OH(5,6,15)); PC(24:1(15Z)/22:5(4Z,7Z,10Z,13Z,19Z)-O(16,17)); PC(24:1(15Z)/22:6(4Z,7Z,10Z,12E,16Z,19Z)-OH(14)); PC(24:1(15Z)/22:6(4Z,7Z,10Z,13E,15E,19Z)-OH(17)); PC(24:1(15Z)/22:6(4Z,7Z,11E,13Z,15E,19Z)-2OH(10S,17)); PC(24:1(15Z)/22:6(4Z,8Z,10Z,13Z,16Z,19Z)-OH(7)); PC(24:1(15Z)/22:6(5Z,7Z,10Z,13Z,16Z,19Z)-OH(4)); PC(24:1(15Z)/22:6(5Z,8E,10Z,13Z,15E,19Z)-2OH(7S, 17S)); PC(24:1(15Z)/5-iso PGF2VI); PC(24:1(15Z)/6 keto-PGF1alpha); PC(24:1(15Z)/LTE4); PC(24:1(15Z)/PGD1); PC(24:1(15Z)/PGD2); PC(24:1(15Z)/PGE1); PC(24:1(15Z)/PGE2); PC(24:1(15Z)/PGF1alpha); PC(24:1(15Z)/PGF2alpha); PC(24:1(15Z)/PGJ2); PC(24:1(15Z)/TXB2); PC(2:0/18:1(12Z)-2OH(9,10)); PC(2:0/18:1(12Z)-O(9S,10R)); PC(2:0/18:1(9Z)-O(12,13)); PC(2:0/18:2(10E,12Z)+=O(9)); PC(2:0/18:2(9Z,11E)+=O(13)); PC(2:0/18:3(10,12,15)-OH(9)); PC(2:0/18:3(9,11,15)-OH(13)); PC(2:0/20:3(5Z,11Z,14Z)-O(8,9)); PC(2:0/20:3(5Z,8Z,11Z)-O(14R,15S)); PC(2:0/20:3(5Z,8Z,14Z)-O(11S,12R)); PC(2:0/20:3(6,8,11)-OH(5)); PC(2:0/20:3(8Z,11Z,14Z)-2OH(5,6)); PC(2:0/20:3(8Z,11Z,14Z)-O(5,6)); PC(2:0/20:4(5E,8Z,12Z,14Z)-OH(11R)); PC(2:0/20:4(5Z,7E,11Z,14Z)-OH(9)); PC(2:0/20:4(5Z,8Z,10E,14Z)-OH(12S)); PC(2:0/20:4(5Z,8Z,11Z,13E)+=O(15)); PC(2:0/20:4(5Z,8Z,11Z,13E)-OH(15S)); PC(2:0/20:4(5Z,8Z,11Z,14Z)-OH(16R)); PC(2:0/20:4(5Z,8Z,11Z,14Z)-OH(17)); PC(2:0/20:4(5Z,8Z,11Z,14Z)-OH(18R)); PC(2:0/20:4(5Z,8Z,11Z,14Z)-OH(19S)); PC(2:0/20:4(5Z,8Z,11Z,14Z)-OH(20)); PC(2:0/20:4(6E,8Z,11Z,13E)-2OH(5S,15S)); PC(2:0/20:4(6E,8Z,11Z,14Z)+=O(5)); PC(2:0/20:4(6E,8Z,11Z,14Z)-OH(5S)); PC(2:0/20:4(6Z,8E,10E,14Z)-2OH(5S,12R)); PC(2:0/20:4(7E,9E,11Z,13E)-3OH(5S,6R,15S)); PC(2:0/20:4(8Z,11Z,14Z,17Z)-2OH(5S,6R)); PC(2:0/20:5(5Z,8Z,10E,14Z,17Z)-OH(12)); PC(2:0/20:5(5Z,8Z,11Z,14Z,16E)-OH(18)); PC(2:0/20:5(5Z,8Z,11Z,14Z,16E)-OH(18R)); PC(2:0/20:5(6E,8Z,11Z,14Z,17Z)-OH(5)); PC(2:0/20:5(7Z,9Z,11E,13E,17Z)-3OH(5,6,15)); PC(2:0/22:5(4Z,7Z,10Z,13Z,19Z)-O(16,17)); PC(2:0/22:6(4Z,7Z,10Z,12E,16Z,19Z)-OH(14)); PC(2:0/22:6(4Z,7Z,10Z,13E,15E,19Z)-OH(17)); PC(2:0/22:6(4Z,7Z,11E,13Z,15E,19Z)-2OH(10S,17)); PC(2:0/22:6(4Z,8Z,10Z,13Z,16Z,19Z)-OH(7)); PC(2:0/22:6(5Z,7Z,10Z,13Z,16Z,19Z)-OH(4)); PC(2:0/22:6(5Z,8E,10Z,13Z,15E,19Z)-2OH(7S, 17S)); PC(2:0/5-iso PGF2VI); PC(2:0/6 keto-PGF1alpha); PC(2:0/LTE4); PC(2:0/PGD1); PC(2:0/PGD2); PC(2:0/PGE1); PC(2:0/PGE2); PC(2:0/PGF1alpha); PC(2:0/PGF2alpha); PC(2:0/PGJ2); PC(2:0/TXB2); PC(5-iso PGF2VI/14:0); PC(5-iso PGF2VI/14:1(9Z)); PC(5-iso PGF2VI/15:0); PC(5-iso PGF2VI/16:0); PC(5-iso PGF2VI/16:1(9Z)); PC(5-iso PGF2VI/17:0); PC(5-iso PGF2VI/18:0); PC(5-iso PGF2VI/18:1(11Z)); PC(5-iso PGF2VI/18:1(9Z)); PC(5-iso PGF2VI/18:2(9Z,12Z)); PC(5-iso PGF2VI/18:3(6Z,9Z,12Z)); PC(5-iso PGF2VI/18:3(9Z,12Z,15Z)); PC(5-iso PGF2VI/18:4(6Z,9Z,12Z,15Z)); PC(5-iso PGF2VI/20:0); PC(5-iso PGF2VI/20:1(11Z)); PC(5-iso PGF2VI/20:2(11Z,14Z)); PC(5-iso PGF2VI/20:3(5Z,8Z,11Z)); PC(5-iso PGF2VI/20:3(8Z,11Z,14Z)); PC(5-iso PGF2VI/20:4(5Z,8Z,11Z,14Z)); PC(5-iso PGF2VI/20:4(8Z,11Z,14Z,17Z)); PC(5-iso PGF2VI/20:5(5Z,8Z,11Z,14Z,17Z)); PC(5-iso PGF2VI/22:0); PC(5-iso PGF2VI/22:1(13Z)); PC(5-iso PGF2VI/22:2(13Z,16Z)); PC(5-iso PGF2VI/22:3(10Z,13Z,16Z)); PC(5-iso PGF2VI/22:4(7Z,10Z,13Z,16Z)); PC(5-iso PGF2VI/22:5(4Z,7Z,10Z,13Z,16Z)); PC(5-iso PGF2VI/22:5(7Z,10Z,13Z,16Z,19Z)); PC(5-iso PGF2VI/22:6(4Z,7Z,10Z,13Z,16Z,19Z)); PC(5-iso PGF2VI/24:0); PC(5-iso PGF2VI/24:1(15Z)); PC(5-iso PGF2VI/2:0); PC(5-iso PGF2VI/DiMe(11,3)); PC(5-iso PGF2VI/DiMe(11,5)); PC(5-iso PGF2VI/DiMe(13,5)); PC(5-iso PGF2VI/DiMe(9,3)); PC(5-iso PGF2VI/DiMe(9,5)); PC(5-iso PGF2VI/P-16:0); PC(5-iso PGF2VI/P-18:0); PC(5-iso PGF2VI/P-18:1(11Z)); PC(5-iso PGF2VI/P-18:1(9Z)); PC(6 keto-PGF1alpha/14:0); PC(6 keto-PGF1alpha/14:1(9Z)); PC(6 keto-PGF1alpha/15:0); PC(6 keto-PGF1alpha/16:0); PC(6 keto-PGF1alpha/16:1(9Z)); PC(6 keto-PGF1alpha/17:0); PC(6 keto-PGF1alpha/18:0); PC(6 keto-PGF1alpha/18:1(11Z)); PC(6 keto-PGF1alpha/18:1(9Z)); PC(6 keto-PGF1alpha/18:2(9Z,12Z)); PC(6 keto-PGF1alpha/18:3(6Z,9Z,12Z)); PC(6 keto-PGF1alpha/18:3(9Z,12Z,15Z)); PC(6 keto-PGF1alpha/18:4(6Z,9Z,12Z,15Z)); PC(6 keto-PGF1alpha/20:0); PC(6 keto-PGF1alpha/20:1(11Z)); PC(6 keto-PGF1alpha/20:2(11Z,14Z)); PC(6 keto-PGF1alpha/20:3(5Z,8Z,11Z)); PC(6 keto-PGF1alpha/20:3(8Z,11Z,14Z)); PC(6 keto-PGF1alpha/20:4(5Z,8Z,11Z,14Z)); PC(6 keto-PGF1alpha/20:4(8Z,11Z,14Z,17Z)); PC(6 keto-PGF1alpha/20:5(5Z,8Z,11Z,14Z,17Z)); PC(6 keto-PGF1alpha/22:0); PC(6 keto-PGF1alpha/22:1(13Z)); PC(6 keto-PGF1alpha/22:2(13Z,16Z)); PC(6 keto-PGF1alpha/22:3(10Z,13Z,16Z)); PC(6 keto-PGF1alpha/22:4(7Z,10Z,13Z,16Z)); PC(6 keto-PGF1alpha/22:5(4Z,7Z,10Z,13Z,16Z)); PC(6 keto-PGF1alpha/22:5(7Z,10Z,13Z,16Z,19Z)); PC(6 keto-PGF1alpha/22:6(4Z,7Z,10Z,13Z,16Z,19Z)); PC(6 keto-PGF1alpha/24:0); PC(6 keto-PGF1alpha/24:1(15Z)); PC(6 keto-PGF1alpha/2:0); PC(6 keto-PGF1alpha/DiMe(11,3)); PC(6 keto-PGF1alpha/DiMe(11,5)); PC(6 keto-PGF1alpha/DiMe(13,5)); PC(6 keto-PGF1alpha/DiMe(9,3)); PC(6 keto-PGF1alpha/DiMe(9,5)); PC(6 keto-PGF1alpha/P-16:0); PC(6 keto-PGF1alpha/P-18:0); PC(6 keto-PGF1alpha/P-18:1(11Z)); PC(6 keto-PGF1alpha/P-18:1(9Z)); PC(6:2(3E,5E)/14:2(11E,13E)); PC(DiMe(11,3)/18:1(12Z)-2OH(9,10)); PC(DiMe(11,3)/18:1(12Z)-O(9S,10R)); PC(DiMe(11,3)/18:1(9Z)-O(12,13)); PC(DiMe(11,3)/18:2(10E,12Z)+=O(9)); PC(DiMe(11,3)/18:2(9Z,11E)+=O(13)); PC(DiMe(11,3)/18:3(10,12,15)-OH(9)); PC(DiMe(11,3)/18:3(9,11,15)-OH(13)); PC(DiMe(11,3)/20:3(5Z,11Z,14Z)-O(8,9)); PC(DiMe(11,3)/20:3(5Z,8Z,11Z)-O(14R,15S)); PC(DiMe(11,3)/20:3(5Z,8Z,14Z)-O(11S,12R)); PC(DiMe(11,3)/20:3(6,8,11)-OH(5)); PC(DiMe(11,3)/20:3(8Z,11Z,14Z)-2OH(5,6)); PC(DiMe(11,3)/20:3(8Z,11Z,14Z)-O(5,6)); PC(DiMe(11,3)/20:4(5E,8Z,12Z,14Z)-OH(11R)); PC(DiMe(11,3)/20:4(5Z,7E,11Z,14Z)-OH(9)); PC(DiMe(11,3)/20:4(5Z,8Z,10E,14Z)-OH(12S)); PC(DiMe(11,3)/20:4(5Z,8Z,11Z,13E)+=O(15)); PC(DiMe(11,3)/20:4(5Z,8Z,11Z,13E)-OH(15S)); PC(DiMe(11,3)/20:4(5Z,8Z,11Z,14Z)-OH(16R)); PC(DiMe(11,3)/20:4(5Z,8Z,11Z,14Z)-OH(17)); PC(DiMe(11,3)/20:4(5Z,8Z,11Z,14Z)-OH(18R)); PC(DiMe(11,3)/20:4(5Z,8Z,11Z,14Z)-OH(19S)); PC(DiMe(11,3)/20:4(5Z,8Z,11Z,14Z)-OH(20)); PC(DiMe(11,3)/20:4(6E,8Z,11Z,13E)-2OH(5S,15S)); PC(DiMe(11,3)/20:4(6E,8Z,11Z,14Z)+=O(5)); PC(DiMe(11,3)/20:4(6E,8Z,11Z,14Z)-OH(5S)); PC(DiMe(11,3)/20:4(6Z,8E,10E,14Z)-2OH(5S,12R)); PC(DiMe(11,3)/20:4(7E,9E,11Z,13E)-3OH(5S,6R,15S)); PC(DiMe(11,3)/20:4(8Z,11Z,14Z,17Z)-2OH(5S,6R)); PC(DiMe(11,3)/20:5(5Z,8Z,10E,14Z,17Z)-OH(12)); PC(DiMe(11,3)/20:5(5Z,8Z,11Z,14Z,16E)-OH(18)); PC(DiMe(11,3)/20:5(5Z,8Z,11Z,14Z,16E)-OH(18R)); PC(DiMe(11,3)/20:5(6E,8Z,11Z,14Z,17Z)-OH(5)); PC(DiMe(11,3)/20:5(7Z,9Z,11E,13E,17Z)-3OH(5,6,15)); PC(DiMe(11,3)/22:5(4Z,7Z,10Z,13Z,19Z)-O(16,17)); PC(DiMe(11,3)/22:6(4Z,7Z,10Z,12E,16Z,19Z)-OH(14)); PC(DiMe(11,3)/22:6(4Z,7Z,10Z,13E,15E,19Z)-OH(17)); PC(DiMe(11,3)/22:6(4Z,7Z,11E,13Z,15E,19Z)-2OH(10S,17)); PC(DiMe(11,3)/22:6(4Z,8Z,10Z,13Z,16Z,19Z)-OH(7)); PC(DiMe(11,3)/22:6(5Z,7Z,10Z,13Z,16Z,19Z)-OH(4)); PC(DiMe(11,3)/22:6(5Z,8E,10Z,13Z,15E,19Z)-2OH(7S, 17S)); PC(DiMe(11,3)/5-iso PGF2VI); PC(DiMe(11,3)/6 keto-PGF1alpha); PC(DiMe(11,3)/DiMe(11,3)); PC(DiMe(11,3)/DiMe(11,5)); PC(DiMe(11,3)/DiMe(13,5)); PC(DiMe(11,3)/DiMe(9,3)); PC(DiMe(11,3)/DiMe(9,5)); PC(DiMe(11,3)/LTE4); PC(DiMe(11,3)/MonoMe(11,3)); PC(DiMe(11,3)/MonoMe(11,5)); PC(DiMe(11,3)/MonoMe(13,5)); PC(DiMe(11,3)/MonoMe(9,5)); PC(DiMe(11,3)/PGD1); PC(DiMe(11,3)/PGD2); PC(DiMe(11,3)/PGE1); PC(DiMe(11,3)/PGE2); PC(DiMe(11,3)/PGF1alpha); PC(DiMe(11,3)/PGF2alpha); PC(DiMe(11,3)/PGJ2); PC(DiMe(11,3)/TXB2); PC(DiMe(11,5)/18:1(12Z)-2OH(9,10)); PC(DiMe(11,5)/18:1(12Z)-O(9S,10R)); PC(DiMe(11,5)/18:1(9Z)-O(12,13)); PC(DiMe(11,5)/18:2(10E,12Z)+=O(9)); PC(DiMe(11,5)/18:2(9Z,11E)+=O(13)); PC(DiMe(11,5)/18:3(10,12,15)-OH(9)); PC(DiMe(11,5)/18:3(9,11,15)-OH(13)); PC(DiMe(11,5)/20:3(5Z,11Z,14Z)-O(8,9)); PC(DiMe(11,5)/20:3(5Z,8Z,11Z)-O(14R,15S)); PC(DiMe(11,5)/20:3(5Z,8Z,14Z)-O(11S,12R)); PC(DiMe(11,5)/20:3(6,8,11)-OH(5)); PC(DiMe(11,5)/20:3(8Z,11Z,14Z)-2OH(5,6)); PC(DiMe(11,5)/20:3(8Z,11Z,14Z)-O(5,6)); PC(DiMe(11,5)/20:4(5E,8Z,12Z,14Z)-OH(11R)); PC(DiMe(11,5)/20:4(5Z,7E,11Z,14Z)-OH(9)); PC(DiMe(11,5)/20:4(5Z,8Z,10E,14Z)-OH(12S)); PC(DiMe(11,5)/20:4(5Z,8Z,11Z,13E)+=O(15)); PC(DiMe(11,5)/20:4(5Z,8Z,11Z,13E)-OH(15S)); PC(DiMe(11,5)/20:4(5Z,8Z,11Z,14Z)-OH(16R)); PC(DiMe(11,5)/20:4(5Z,8Z,11Z,14Z)-OH(17)); PC(DiMe(11,5)/20:4(5Z,8Z,11Z,14Z)-OH(18R)); PC(DiMe(11,5)/20:4(5Z,8Z,11Z,14Z)-OH(19S)); PC(DiMe(11,5)/20:4(5Z,8Z,11Z,14Z)-OH(20)); PC(DiMe(11,5)/20:4(6E,8Z,11Z,13E)-2OH(5S,15S)); PC(DiMe(11,5)/20:4(6E,8Z,11Z,14Z)+=O(5)); PC(DiMe(11,5)/20:4(6E,8Z,11Z,14Z)-OH(5S)); PC(DiMe(11,5)/20:4(6Z,8E,10E,14Z)-2OH(5S,12R)); PC(DiMe(11,5)/20:4(7E,9E,11Z,13E)-3OH(5S,6R,15S)); PC(DiMe(11,5)/20:4(8Z,11Z,14Z,17Z)-2OH(5S,6R)); PC(DiMe(11,5)/20:5(5Z,8Z,10E,14Z,17Z)-OH(12)); PC(DiMe(11,5)/20:5(5Z,8Z,11Z,14Z,16E)-OH(18)); PC(DiMe(11,5)/20:5(5Z,8Z,11Z,14Z,16E)-OH(18R)); PC(DiMe(11,5)/20:5(6E,8Z,11Z,14Z,17Z)-OH(5)); PC(DiMe(11,5)/20:5(7Z,9Z,11E,13E,17Z)-3OH(5,6,15)); PC(DiMe(11,5)/22:5(4Z,7Z,10Z,13Z,19Z)-O(16,17)); PC(DiMe(11,5)/22:6(4Z,7Z,10Z,12E,16Z,19Z)-OH(14)); PC(DiMe(11,5)/22:6(4Z,7Z,10Z,13E,15E,19Z)-OH(17)); PC(DiMe(11,5)/22:6(4Z,7Z,11E,13Z,15E,19Z)-2OH(10S,17)); PC(DiMe(11,5)/22:6(4Z,8Z,10Z,13Z,16Z,19Z)-OH(7)); PC(DiMe(11,5)/22:6(5Z,7Z,10Z,13Z,16Z,19Z)-OH(4)); PC(DiMe(11,5)/22:6(5Z,8E,10Z,13Z,15E,19Z)-2OH(7S, 17S)); PC(DiMe(11,5)/5-iso PGF2VI); PC(DiMe(11,5)/6 keto-PGF1alpha); PC(DiMe(11,5)/DiMe(11,3)); PC(DiMe(11,5)/DiMe(11,5)); PC(DiMe(11,5)/DiMe(13,5)); PC(DiMe(11,5)/DiMe(9,3)); PC(DiMe(11,5)/DiMe(9,5)); PC(DiMe(11,5)/LTE4); PC(DiMe(11,5)/MonoMe(11,3)); PC(DiMe(11,5)/MonoMe(11,5)); PC(DiMe(11,5)/MonoMe(13,5)); PC(DiMe(11,5)/MonoMe(9,5)); PC(DiMe(11,5)/PGD1); PC(DiMe(11,5)/PGD2); PC(DiMe(11,5)/PGE1); PC(DiMe(11,5)/PGE2); PC(DiMe(11,5)/PGF1alpha); PC(DiMe(11,5)/PGF2alpha); PC(DiMe(11,5)/PGJ2); PC(DiMe(11,5)/TXB2); PC(DiMe(13,5)/18:1(12Z)-2OH(9,10)); PC(DiMe(13,5)/18:1(12Z)-O(9S,10R)); PC(DiMe(13,5)/18:1(9Z)-O(12,13)); PC(DiMe(13,5)/18:2(10E,12Z)+=O(9)); PC(DiMe(13,5)/18:2(9Z,11E)+=O(13)); PC(DiMe(13,5)/18:3(10,12,15)-OH(9)); PC(DiMe(13,5)/18:3(9,11,15)-OH(13)); PC(DiMe(13,5)/20:3(5Z,11Z,14Z)-O(8,9)); PC(DiMe(13,5)/20:3(5Z,8Z,11Z)-O(14R,15S))